Blood group biosynthesis in Homo sapiens
Subsystem of blankName (saracardoso/Metabolic_Models), a genome-scale metabolic model of Homo sapiens. It holds 49 reactions and 16 genes.

1. MAR08275, EC 2.4.1.206
   LacCer pool + UDP-N-acetylglucosamine => H+ + lc3Cer + UDP  (Golgi apparatus)
   Genes: B3GNT5
   KEGG R05971; MetaNetX MNXR96198

2. MAR08276, EC 2.4.1.-
   lc3Cer + UDP-galactose => H+ + lc4Cer + UDP  (Golgi apparatus)
   Genes: B3GALT5
   KEGG R06006; MetaNetX MNXR96167

3. MAR08262, EC 2.4.1.69
   GDP-L-fucose + lc4Cer => GDP + H+ + type I H glycolipid  (Golgi apparatus)
   Genes: FUT1 or FUT2
   MetaNetX MNXR99725

4. MAR08263
   type I H glycolipid + UDP-N-acetyl-D-galactosamine => H+ + type I A glycolipid + UDP  (Golgi apparatus)
   Genes: ABO
   MetaNetX MNXR95168

5. MAR08264, EC 2.4.1.65
   GDP-L-fucose + type I A glycolipid => fucacgalfucgalacglcgalgluside heparan sulfate + GDP + H+  (Golgi apparatus)
   Genes: FUT5 or FUT6 or FUT3
   KEGG R06162; MetaNetX MNXR99741

6. MAR08267, EC 2.4.1.40
   type I H glycolipid + UDP-galactose => H+ + type I B glycolipid + UDP  (Golgi apparatus)
   Genes: ABO
   MetaNetX MNXR95170

7. MAR08268, EC 2.4.1.65
   GDP-L-fucose + type I B glycolipid => fucgalfucgalacglcgalgluside heparan sulfate + GDP + H+  (Golgi apparatus)
   Genes: FUT5 or FUT6 or FUT3
   KEGG R06162; MetaNetX MNXR99745

8. MAR08271, EC 2.4.1.65
   GDP-L-fucose + type I H glycolipid => GDP + glycolipid + H+  (Golgi apparatus)
   Genes: FUT5 or FUT6 or FUT3
   MetaNetX MNXR99743 Closed in the default model.

9. Fucosyltransferase 3 (Galactoside 3 (4)-L-Fucosyltransferase, Lewis Blood Group Included) 1 (MAR01118), EC 2.4.1.65
   GDP-L-fucose + type I H glycolipid => GDP + H+ + Leb Glycolipid  (Golgi apparatus)
   Genes: FUT3
   Evidence: PMID 12424536, 12493760, 1977660
   MetaNetX MNXR99739

10. MAR08318, EC 2.4.99.6
   CMP-N-acetylneuraminate + lc4Cer => acngalacglcgalgluside heparan sulfate + CMP + H+  (Golgi apparatus)
   Genes: ST3GAL4 or ST3GAL3
   MetaNetX MNXR104549

11. MAR08319
   acngalacglcgalgluside heparan sulfate + GDP-L-fucose => GDP + H+ + IV3Neu5Ac,III4Fuc-Lc4Cer  (Golgi apparatus)
   Genes: FUT3
   MetaNetX MNXR99739

12. MAR08277, EC 2.4.1.-
   lc3Cer + UDP-galactose => H+ + lactoneotetraosylceramide + UDP  (Golgi apparatus)
   Genes: B3GNT3
   MetaNetX MNXR96173

13. MAR08278, EC 2.4.1.-
   lactoneotetraosylceramide + UDP-N-acetylglucosamine => H+ + nLc5Cer + UDP  (Golgi apparatus)
   Genes: B3GNT2
   MetaNetX MNXR96169

14. MAR08279, EC 2.4.1.-
   nLc5Cer [Golgi apparatus] + UDP-galactose [Golgi apparatus] => H+ [Golgi apparatus] + nLc6Cer [cytosol] + UDP [Golgi apparatus]
   Genes: B3GNT3
   MetaNetX MNXR96177

15. UDP-GlcNac:Betagal Beta-1, 3-N-Acetylglucosaminyltransferase 3, Golgi Apparatus (MAR00081)
   nLc5Cer + UDP-galactose => H+ + nLc6Cer + UDP  (Golgi apparatus)
   Genes: B3GNT3
   Evidence: PMID 10072769
   MetaNetX MNXR96177

16. MAR08291, EC 2.4.1.69
   GDP-L-fucose + nLc6Cer => GDP + H+ + VI2Fuc-nLc6  (Golgi apparatus)
   Genes: FUT1 or FUT2
   KEGG R06035; MetaNetX MNXR99731

17. MAR08292, EC 2.4.1.40
   UDP-N-acetyl-D-galactosamine + VI2Fuc-nLc6 => acgalfucgalacglcgal14acglcgalgluside heparan sulfate + H+ + UDP  (Golgi apparatus)
   Genes: ABO
   MetaNetX MNXR95178

18. MAR08293, EC 2.4.1.-
   acgalfucgalacglcgal14acglcgalgluside heparan sulfate + UDP-galactose => galacgalfucgalacglcgal14acglcgalgluside heparan sulfate + H+ + UDP  (Golgi apparatus)
   Genes: B3GNT3
   MetaNetX MNXR96179

19. MAR08294, EC 2.4.1.69
   galacgalfucgalacglcgal14acglcgalgluside heparan sulfate + GDP-L-fucose => fucgalacgalfucgalacglcgal14acglcgalgluside heparan sulfate + GDP + H+  (Golgi apparatus)
   Genes: FUT1 or FUT2
   MetaNetX MNXR99733

20. MAR08295, EC 2.4.1.40
   fucgalacgalfucgalacglcgal14acglcgalgluside heparan sulfate + UDP-N-acetyl-D-galactosamine => H+ + type IIIAb + UDP  (Golgi apparatus)
   Genes: ABO
   MetaNetX MNXR95180

21. MAR08298, EC 2.4.1.40
   UDP-galactose + VI2Fuc-nLc6 => galfucgalacglcgal14acglcgalgluside heparan sulfate + H+ + UDP  (Golgi apparatus)
   Genes: ABO
   MetaNetX MNXR95182

22. MAR08330, EC 2.4.1.-
   GDP-L-fucose + VI2Fuc-nLc6 => fucfucgalacglcgal14acglcgalgluside heparan sulfate + GDP + H+  (Golgi apparatus)
   Genes: FUT9
   MetaNetX MNXR99757 Closed in the default model.

23. MAR08331, EC 2.4.1.-
   fucfucgalacglcgal14acglcgalgluside heparan sulfate + GDP-L-fucose => fucfucfucgalacglcgal14acglcgalgluside heparan sulfate + GDP + H+  (Golgi apparatus)
   Genes: FUT9
   MetaNetX MNXR99759 Closed in the default model.

24. MAR08305
   nLc6Cer + UDP-N-acetylglucosamine => H+ + nLc7Cer + UDP  (Golgi apparatus)
   Genes: B3GNT2
   KEGG R05974; MetaNetX MNXR96171

25. MAR08306, EC 2.4.1.-
   nLc7Cer + UDP-galactose => H+ + nLc8Cer + UDP  (Golgi apparatus)
   Genes: B3GNT3
   KEGG R06097; MetaNetX MNXR96183

26. MAR08307, EC 2.4.1.-
   GDP-L-fucose + nLc8Cer => fucgalacglc13galacglcgal14acglcgalgluside heparan sulfate + GDP + H+  (Golgi apparatus)
   Genes: FUT9
   MetaNetX MNXR99769

27. MAR08308, EC 2.4.1.-
   fucgalacglc13galacglcgal14acglcgalgluside heparan sulfate + GDP-L-fucose => fucfucgalacglc13galacglcgal14acglcgalgluside heparan sulfate + GDP + H+  (Golgi apparatus)
   Genes: FUT9
   MetaNetX MNXR99747

28. MAR08309, EC 2.4.1.-
   fucfucgalacglc13galacglcgal14acglcgalgluside heparan sulfate + GDP-L-fucose => fucfucfucgalacglc13galacglcgal14acglcgalgluside heparan sulfate + GDP + H+  (Golgi apparatus)
   Genes: FUT9
   MetaNetX MNXR99749

29. MAR08316, EC 2.4.1.150
   nLc6Cer + UDP-N-acetylglucosamine => G00077 + H+ + UDP  (Golgi apparatus)
   Genes: GCNT2
   KEGG R06189; MetaNetX MNXR100079

30. MAR08317, EC 2.4.1.-
   G00077 [Golgi apparatus] + UDP-galactose [Golgi apparatus] => H+ [cytosol] + iso-nLc8Cer [cytosol] + UDP [Golgi apparatus]
   Genes: B3GNT3
   MetaNetX MNXR96181

31. UDP-GlcNac:Betagal Beta-1, 3-N-Acetylglucosaminyltransferase 3, Golgi Apparatus (MAR00082)
   G00077 + UDP-galactose => H+ + UDP + I-Antigen  (Golgi apparatus)
   Genes: B3GNT3
   Evidence: PMID 10072769
   MetaNetX MNXR96181

32. Galactoside 2-Alpha-L-Fucosyltransferase 1 (MAR01083), EC 2.4.1.69
   2 GDP-L-fucose + I-Antigen => fucfucgalacglcgalacglcgal14acglcgalgluside heparan sulfate + 2 GDP + 2 H+  (Golgi apparatus)
   Genes: FUT1
   Evidence: PMID 2118655
   MetaNetX MNXR99731

33. MAR08302, EC 2.4.1.40
   fucfucgalacglcgalacglcgal14acglcgalgluside heparan sulfate + 2 UDP-galactose => galgalfucfucgalacglcgalacglcgal14acglcgalgluside heparan sulfate + 2 H+ + 2 UDP  (Golgi apparatus)
   Genes: ABO
   MetaNetX MNXR95184

34. MAR08332, EC 2.4.1.-
   GDP-L-fucose + nLc6Cer => GDP + H+ + V3Fuc-nLc6Cer  (Golgi apparatus)
   Genes: FUT9
   KEGG R06038; MetaNetX MNXR99761 Closed in the default model.

35. MAR08333, EC 2.4.1.-
   GDP-L-fucose + V3Fuc-nLc6Cer => fucfuc132galacglcgal14acglcgalgluside heparan sulfate + GDP + H+  (Golgi apparatus)
   Genes: FUT9
   MetaNetX MNXR99763 Closed in the default model.

36. MAR08334, EC 2.4.1.-
   GDP-L-fucose + nLc6Cer => GDP + H+ + III3Fuc-nLc6Cer  (Golgi apparatus)
   Genes: FUT9
   KEGG R06230; MetaNetX MNXR99768 Closed in the default model.

37. MAR08337, EC 2.4.99.10
   CMP-N-acetylneuraminate + nLc6Cer => CMP + H+ + VI3NeuAc-nLc6Cer  (Golgi apparatus)
   Genes: ST3GAL6
   KEGG R06037; MetaNetX MNXR104553 Closed in the default model.

38. MAR08280, EC 2.4.1.69
   GDP-L-fucose + lactoneotetraosylceramide => GDP + H+ + type II H glycolipid  (Golgi apparatus)
   Genes: FUT1 or FUT2
   MetaNetX MNXR99727

39. MAR08281, EC 2.4.1.40
   type II H glycolipid + UDP-galactose => galfuc12gal14acglcgalgluside heparan sulfate + H+ + UDP  (Golgi apparatus)
   Genes: ABO
   MetaNetX MNXR95172

40. MAR08284, EC 2.4.1.40
   type II H glycolipid + UDP-N-acetyl-D-galactosamine => acgalfuc12gal14acglcgalgluside heparan sulfate + H+ + UDP  (Golgi apparatus)
   Genes: ABO
   MetaNetX MNXR95174

41. MAR08285, EC 2.4.1.-
   acgalfuc12gal14acglcgalgluside heparan sulfate + UDP-galactose => galacgalfuc12gal14acglcgalgluside heparan sulfate + H+ + UDP  (Golgi apparatus)
   Genes: B3GNT3
   MetaNetX MNXR96175

42. MAR08286, EC 2.4.1.69
   galacgalfuc12gal14acglcgalgluside heparan sulfate + GDP-L-fucose => GDP + H+ + type III H glycolipid  (Golgi apparatus)
   Genes: FUT1 or FUT2
   MetaNetX MNXR99729

43. MAR08288, EC 2.4.1.40
   type III H glycolipid + UDP-N-acetyl-D-galactosamine => H+ + type III A glycolipid + UDP  (Golgi apparatus)
   Genes: ABO
   KEGG R06197; MetaNetX MNXR95176

44. MAR08287, EC 2.4.1.-
   GDP-L-fucose + type II H glycolipid => GDP + glycolipid + H+  (Golgi apparatus)
   Genes: FUT9
   MetaNetX MNXR99755 Closed in the default model.

45. Alpha- (1, 3)-Fucosyltransferase (MAR01141), EC 2.4.1.152
   GDP-L-fucose + type II H glycolipid => GDP + H+ + Ley Glycolipid  (Golgi apparatus)
   Genes: FUT9
   Evidence: PMID 10386598
   MetaNetX MNXR99751 Closed in the default model.

46. MAR08322, EC 2.4.1.-
   GDP-L-fucose + lactoneotetraosylceramide => GDP + H+ + lacto-N-fucopentaosyl-III-ceramide  (Golgi apparatus)
   Genes: FUT9
   MetaNetX MNXR99751 Closed in the default model.

47. MAR08325, EC 2.4.99.10
   CMP-N-acetylneuraminate + lactoneotetraosylceramide => CMP + H+ + sialyl-3-paragloboside  (Golgi apparatus)
   Genes: ST3GAL6
   MetaNetX MNXR104551 Closed in the default model.

48. MAR08326, EC 2.4.1.-
   GDP-L-fucose + sialyl-3-paragloboside => GDP + H+ + IV3NeuAc,III3Fuc-nLc4Cer  (Golgi apparatus)
   Genes: FUT9
   KEGG R06075; MetaNetX MNXR99753 Closed in the default model.

49. MAR08327, EC 2.4.99.-
   CMP-N-acetylneuraminate + sialyl-3-paragloboside => 3,8-LD1 + CMP + H+  (Golgi apparatus)
   Genes: ST8SIA5
   KEGG R06032; MetaNetX MNXR104590 Closed in the default model.